Path2Models BMID000000142619: Butanoate metabolism
Organism: Mycobacterium smegmatis JS623
23 reactions and 86 genes.
The model assigns no subsystems; reactions are grouped by the KEGG pathway of their KEGG reaction, so a group may be only a fragment of its pathway. Arrows are two-way because the pipeline did not curate directions.

- H2O + crotonoyl-CoA(4-) <-> (S)-3-hydroxybutanoyl-CoA(4-) in the intracellular. (S)-3-Hydroxybutanoyl-CoA hydro-lyase (EC 4.2.1.-, 4.2.1.116, 4.2.1.17, 4.2.1.55), encoded by Mycsm_00162 or Mycsm_00506 or Mycsm_00898 or Mycsm_00965 or Mycsm_00967 or Mycsm_01668 or Mycsm_02108 or Mycsm_02194 or Mycsm_02484 or Mycsm_02894 or Mycsm_04372 or Mycsm_04385 or Mycsm_04975 or Mycsm_05093 or Mycsm_05094 or Mycsm_05271 or Mycsm_05402 or Mycsm_05491 or Mycsm_05724 or Mycsm_05749 or Mycsm_05815 or Mycsm_06160.
- H(+) + NADH(2-) + acetoacetyl-CoA(4-) <-> (S)-3-hydroxybutanoyl-CoA(4-) + NAD(+) in the intracellular. (S)-3-Hydroxybutanoyl-CoA:NAD+ oxidoreductase (EC 1.1.1.157, 1.1.1.211, 1.1.1.35), encoded by Mycsm_05491 or Mycsm_00524 or Mycsm_04339.
- (R)-3-hydroxybutanoyl-CoA(4-) <-> (S)-3-hydroxybutanoyl-CoA(4-) in the intracellular. (S)-3-Hydroxybutanoyl-CoA 3-epimerase (EC 5.1.2.3), encoded by Mycsm_05491.
- H(+) + acetoacetyl-CoA(4-) + NADPH <-> (S)-3-hydroxybutanoyl-CoA(4-) + NADP(+) in the intracellular. (S)-3-Hydroxybutanoyl-CoA:NADP+ oxidoreductase (EC 1.1.1.157, 1.1.1.35), encoded by Mycsm_00524 or Mycsm_04339 or Mycsm_05491.
- 2 H(+) + succinate(2-) + NADPH <-> 4-oxobutanoate + H2O + NADP(+) in the intracellular. Succinate-semialdehyde:NADP+ oxidoreductase (EC 1.2.1.16, 1.2.1.79), encoded by Mycsm_01926 or Mycsm_05295.
- 2 H(+) + NADH(2-) + succinate(2-) <-> 4-oxobutanoate + H2O + NAD(+) in the intracellular. Succinate-semialdehyde:NAD+ oxidoreductase (EC 1.2.1.16, 1.2.1.24), encoded by Mycsm_01926 or Mycsm_05295.
- (R)-3-hydroxybutanoate + NAD(+) <-> H(+) + NADH(2-) + acetoacetate in the intracellular. (R)-3-Hydroxybutanoate:NAD+ oxidoreductase (EC 1.1.1.30), encoded by Mycsm_05832.
- acetoacetate + acetyl-CoA(4-) <-> (3S)-3-hydroxy-3-methylglutaryl-CoA(5-) in the intracellular. (S)-3-hydroxy-3-methylglutaryl-CoA acetoacetate-lyase (acetyl-CoA-forming) (EC 4.1.3.4), encoded by Mycsm_01556 or Mycsm_01812 or Mycsm_04651.
- acetoacetate + succinyl-CoA(5-) <-> acetoacetyl-CoA(4-) + succinate(2-) in the intracellular. succinyl-CoA:acetoacetate CoA-transferase (EC 2.8.3.5), encoded by Mycsm_06599 or Mycsm_06600.
- CoA + acetoacetyl-CoA(4-) <-> 2 acetyl-CoA(4-) in the intracellular. Acetyl-CoA:acetyl-CoA C-acetyltransferase (EC 2.3.1.16, 2.3.1.9), encoded by Mycsm_00198 or Mycsm_02093 or Mycsm_02106 or Mycsm_03299 or Mycsm_04462 or Mycsm_04579 or Mycsm_04632 or Mycsm_05090 or Mycsm_05286 or Mycsm_05358 or Mycsm_05492 or Mycsm_05756 or Mycsm_05808 or Mycsm_05820 or Mycsm_06602 or Mycsm_06644.
- H(+) + 2-hydroxyglutarate(2-) + acetyl-CoA(4-) <-> acetate + 2-Hydroxyglutaryl-CoA in the intracellular. (E)-Glutaconate CoA-transferase (EC 2.8.3.12), encoded by Mycsm_01884 or Mycsm_01885 or Mycsm_01972 or Mycsm_01973.
- CoA + pyruvate <-> acetyl-CoA(4-) + formate in the intracellular. Acetyl-CoA:formate C-acetyltransferase (EC 1.97.1.4, 2.3.1.54), encoded by Mycsm_00516 or Mycsm_01287 or Mycsm_01823 or Mycsm_01824 or Mycsm_01825 or Mycsm_01826 or Mycsm_03163 or Mycsm_03164 or Mycsm_03594 or Mycsm_03976 or Mycsm_04387 or Mycsm_04388 or Mycsm_04389.
- H(+) + CO(2) + reduced ferredoxin + acetyl-CoA(4-) <-> CoA + oxidized ferredoxin + pyruvate in the intracellular. pyruvate:ferredoxin 2-oxidoreductase (CoA-acetylating) (EC 1.2.7.-, 1.2.7.1), encoded by Mycsm_00516 or Mycsm_01287 or Mycsm_01823 or Mycsm_01824 or Mycsm_01825 or Mycsm_01826 or Mycsm_03163 or Mycsm_03164 or Mycsm_03594 or Mycsm_03976 or Mycsm_04387 or Mycsm_04388 or Mycsm_04389.
- H(+) + 2 pyruvate <-> CO(2) + 2-acetyllactate in the intracellular. pyruvate:pyruvate acetaldehydetransferase (decarboxylating) (EC 2.2.1.6, 4.1.3.18), encoded by Mycsm_00182 or Mycsm_01054 or Mycsm_02242 or Mycsm_02243 or Mycsm_03013 or Mycsm_03253 or Mycsm_04004.
- H(+) + L-glutamate <-> CO(2) + 4-aminobutanoate in the intracellular. L-glutamate 1-carboxy-lyase (4-aminobutanoate-forming) (EC 4.1.1.15, 4.1.1.19), encoded by Mycsm_01107.
- 4-oxobutanoate + L-glutamate <-> 4-aminobutanoate + 2-oxoglutarate in the intracellular. 4-aminobutanoate:2-oxoglutarate aminotransferase (EC 2.6.1.19), encoded by Mycsm_02726.
- 4-oxobutanoate + L-alanine zwitterion <-> 4-aminobutanoate + pyruvate in the intracellular. 4-aminobutyrate transaminase (pyruvate dependent) (EC 2.6.1.-, 2.6.1.96), encoded by Mycsm_02726.
- diphosphate(3-) + acetoacetyl-CoA(4-) + AMP <-> CoA + acetoacetate + ATP in the intracellular. Acetoacetate:CoA ligase (AMP-forming) (EC 6.2.1.16), encoded by Mycsm_05831.
- succinate(2-) + Ubiquinone <-> Ubiquinol + fumarate(2-) in the intracellular. Succinate:ubiquinone oxidoreductase (EC 1.3.5.1), encoded by Mycsm_00214 or Mycsm_00215 or Mycsm_01202 or Mycsm_01203 or Mycsm_01204 or Mycsm_01205.
- H(+) + NADH(2-) + butanoyl-CoA <-> butanal + CoA + NAD(+) in the intracellular. butanal:NAD+ oxidoreductase (CoA-acylating) (EC 1.2.1.10, 1.2.1.57), encoded by Mycsm_01982 or Mycsm_05772.
- H(+) + NADH(2-) + crotonoyl-CoA(4-) <-> butanoyl-CoA + NAD(+) in the intracellular. Butanoyl-CoA:(acceptor) 2,3-oxidoreductase (EC 1.3.1.44, 1.3.8.1, 1.3.99.2), encoded by Mycsm_04065.
- H(+) + crotonoyl-CoA(4-) + FADH2 <-> H(+) + butanoyl-CoA + FAD in the intracellular. Butanoyl-CoA:oxygen 2-oxidoreductase (EC 1.3.3.6, 1.3.8.1, 1.3.8.7, 1.3.99.-, 1.3.99.2, 1.3.99.3), encoded by Mycsm_04065.
- CoA + poly(3-hydroxybutyrate) <-> (R)-3-hydroxybutanoyl-CoA(4-) in the intracellular. R04254 (EC 2.3.1.-), encoded by Mycsm_01985 or Mycsm_03645.

Genes: Mycsm_05491, Mycsm_00524, Mycsm_04339, Mycsm_00162, Mycsm_00506, Mycsm_00898, Mycsm_00965, Mycsm_00967, Mycsm_01668, Mycsm_02108, Mycsm_02194, Mycsm_02484, Mycsm_02894, Mycsm_04372, Mycsm_04385, Mycsm_04975, Mycsm_05093, Mycsm_05094, Mycsm_05271, Mycsm_05402, Mycsm_05724, Mycsm_05749, Mycsm_05815, Mycsm_06160, Mycsm_04065, Mycsm_00198, Mycsm_02093, Mycsm_02106, Mycsm_03299, Mycsm_04462, Mycsm_04579, Mycsm_04632, Mycsm_05090, Mycsm_05286, Mycsm_05358, Mycsm_05492, Mycsm_05756, Mycsm_05808, Mycsm_05820, Mycsm_06602, Mycsm_06644, Mycsm_01556, Mycsm_01812, Mycsm_04651, Mycsm_05832, Mycsm_06599, Mycsm_06600, Mycsm_01926, Mycsm_05295, Mycsm_02726, Mycsm_01107, Mycsm_00182, Mycsm_01054, Mycsm_02242, Mycsm_02243, Mycsm_03013, Mycsm_03253, Mycsm_04004, Mycsm_05831, Mycsm_01985, Mycsm_03645, Mycsm_01982, Mycsm_05772, Mycsm_01884, Mycsm_01885, Mycsm_01972, Mycsm_01973, Mycsm_00516, Mycsm_01287, Mycsm_01823, Mycsm_01824, Mycsm_01825, Mycsm_01826, Mycsm_03163, Mycsm_03164, Mycsm_03594, Mycsm_03976, Mycsm_04387, Mycsm_04388, Mycsm_04389, Mycsm_00214, Mycsm_00215, Mycsm_01202, Mycsm_01203, Mycsm_01204, Mycsm_01205